One subsystem of P1_C12 (Mvgnu/glyclact), a genome-scale metabolic model of an organism or community that the file does not name: 24 reactions and 28 genes.
The model file names no subsystems; reactions are grouped by the subsystem or pathway that their identifiers have in BiGG, VMH, KEGG or MetaCyc, so a group may be only a fragment of its pathway.

reaction | equation | compartment | EC | gene rule | PMID
3-deoxy-D-arabino-heptulosonate 7-phosphate synthetase | D-Erythrose 4-phosphate + H2O + Phosphoenolpyruvate => 2-Dehydro-3-deoxy-D-arabino-heptonate 7-phosphate + Phosphate | cytosol | 2.5.1.54 | FDLLJNEI_00103 or FDLLJNEI_00777 or FDLLJNEI_04464 | -
3-dehydroquinate synthase | 2-Dehydro-3-deoxy-D-arabino-heptonate 7-phosphate => 3-Dehydroquinate + Phosphate | cytosol | 4.2.3.4 | FDLLJNEI_02250 | -
3-dehydroquinate dehydratase, irreversible | 3-Dehydroquinate => 3-Dehydroshikimate + H2O | cytosol | 4.2.1.10 | FDLLJNEI_00788 or FDLLJNEI_03712 or FDLLJNEI_04455 | -
Shikimate dehydrogenase | 3-Dehydroshikimate + H+ + Nicotinamide adenine dinucleotide phosphate - reduced <=> Nicotinamide adenine dinucleotide phosphate + Shikimate | cytosol | 1.1.1.25, 1.1.1.282 | FDLLJNEI_00789 or FDLLJNEI_04656 | -
Shikimate kinase | ATP + Shikimate => ADP + H+ + Shikimate 5-phosphate | cytosol | 2.7.1.71 | FDLLJNEI_01452 or FDLLJNEI_02251 | -
3-phosphoshikimate 1-carboxyvinyltransferase | Phosphoenolpyruvate + Shikimate 5-phosphate <=> 5-O-(1-Carboxyvinyl)-3-phosphoshikimate + Phosphate | cytosol | 2.5.1.19 | FDLLJNEI_00310 | -
Chorismate synthase | 5-O-(1-Carboxyvinyl)-3-phosphoshikimate => Chorismate + Phosphate | cytosol | 4.2.3.5 | FDLLJNEI_03345 | -
Anthranilate synthase | Chorismate + L-Glutamine => Anthranilate + L-Glutamate + H+ + Pyruvate | cytosol | 4.1.3.27 | FDLLJNEI_00172 or (FDLLJNEI_01204 and FDLLJNEI_01205) | -
Anthranilate phosphoribosyltransferase | Anthranilate + 5-Phospho-alpha-D-ribose 1-diphosphate => Diphosphate + N-(5-Phospho-D-ribosyl)anthranilate | cytosol | 2.4.2.18 | FDLLJNEI_00172 or FDLLJNEI_01205 | -
Phosphoribosylanthranilate isomerase (irreversible) | N-(5-Phospho-D-ribosyl)anthranilate => 1-(2-Carboxyphenylamino)-1-deoxy-D-ribulose 5-phosphate | cytosol | 5.3.1.24 | FDLLJNEI_01206 | -
Indole-3-glycerol-phosphate synthase | 1-(2-Carboxyphenylamino)-1-deoxy-D-ribulose 5-phosphate + H+ => C'-(3-Indolyl)-glycerol 3-phosphate + CO2 + H2O | cytosol | 4.1.1.48 | FDLLJNEI_01206 | -
Tryptophan synthase (indoleglycerol phosphate) | C'-(3-Indolyl)-glycerol 3-phosphate + L-Serine => Glyceraldehyde 3-phosphate + H2O + L-Tryptophan | cytosol | 4.2.1.20 | FDLLJNEI_01207 or (FDLLJNEI_01207 and FDLLJNEI_01208) | -
Tryptophanase (L-tryptophan) | H2O + L-Tryptophan <=> Indole + Ammonium + Pyruvate | cytosol | 4.1.99.1 | FDLLJNEI_03793 | -
Tryptophan synthase (indole) | Indole + L-Serine => H2O + L-Tryptophan | cytosol | 4.2.1.122, 4.2.1.20 | FDLLJNEI_01207 or (FDLLJNEI_01207 and FDLLJNEI_01208) | -
Tryptophan synthase (indoleglycerol phosphate) | C'-(3-Indolyl)-glycerol 3-phosphate => Glyceraldehyde 3-phosphate + Indole | cytosol | 4.1.2.8, 4.2.1.20 | FDLLJNEI_01207 or (FDLLJNEI_01207 and FDLLJNEI_01208) | -
Phenylalanine transaminase | 2-Oxoglutarate + L-Phenylalanine <=> L-Glutamate + Phenylpyruvate | cytosol | 2.6.1.1, 2.6.1.5, 2.6.1.57, 2.6.1.9 | FDLLJNEI_00330 or FDLLJNEI_01684 or FDLLJNEI_04368 or FDLLJNEI_04646 | -
Tyrosine transaminase | 2-Oxoglutarate + L-Tyrosine <=> 3-(4-Hydroxyphenyl)pyruvate + L-Glutamate | cytosol | 2.6.1.1, 2.6.1.5, 2.6.1.57, 2.6.1.9 | FDLLJNEI_00330 or FDLLJNEI_01684 or FDLLJNEI_04368 or FDLLJNEI_04646 | -
Chorismate mutase | Chorismate => Prephenate | cytosol | 5.4.99.5 | FDLLJNEI_04462 or FDLLJNEI_04463 | -
Prephenate dehydrogenase | Nicotinamide adenine dinucleotide + Prephenate => 3-(4-Hydroxyphenyl)pyruvate + CO2 + Nicotinamide adenine dinucleotide - reduced | cytosol | 1.3.1.12 | FDLLJNEI_04463 | -
Prephenate dehydratase | H+ + Prephenate => CO2 + H2O + Phenylpyruvate | cytosol | 4.2.1.51, 4.2.1.91 | FDLLJNEI_04462 | -
Indole 3 pyruvate decarboxylase | H+ + Indolepyruvate <=> CO2 + Indole 3 acetaldehyde | cytosol | 4.1.1.43, 4.1.1.74 | FDLLJNEI_03378 | -
Quinate dehydrogenase | Nicotinamide adenine dinucleotide + Quinate => 3-Dehydroquinate + H+ + Nicotinamide adenine dinucleotide - reduced | cytosol | 1.1.1.24, 1.1.1.282 | FDLLJNEI_00789 | -
Quinate dehydrogenase (NADP) | Nicotinamide adenine dinucleotide phosphate + Quinate => 3-Dehydroquinate + H+ + Nicotinamide adenine dinucleotide phosphate - reduced | cytosol | - | FDLLJNEI_00789 | -
Phospho-L-tyrosine phosphatase (periplasmic) | H2O + Phosphotyrosine => Phosphate + L-Tyrosine | periplasm | - | FDLLJNEI_04369 | -

Genes: FDLLJNEI_00172, FDLLJNEI_01205, FDLLJNEI_01204, FDLLJNEI_04462, FDLLJNEI_04463, FDLLJNEI_03345, FDLLJNEI_00103, FDLLJNEI_00777, FDLLJNEI_04464, FDLLJNEI_02250, FDLLJNEI_00788, FDLLJNEI_03712, FDLLJNEI_04455, FDLLJNEI_01206, FDLLJNEI_03378, FDLLJNEI_00330, FDLLJNEI_01684, FDLLJNEI_04368, FDLLJNEI_04646, FDLLJNEI_00310, FDLLJNEI_00789, FDLLJNEI_04656, FDLLJNEI_01452, FDLLJNEI_02251, FDLLJNEI_03793, FDLLJNEI_01207, FDLLJNEI_01208, FDLLJNEI_04369

Subsystem: Tyrosine, Tryptophan, and Phenylalanine Metabolism